Mada85 (Talon-Jost/SynCom): benzoyl-CoA degradation I (aerobic)
Organism: an organism or community that the file does not name
42 reactions and 5 genes.

reaction | equation | compartment | EC | gene rule | PMID
rxn00598_c0: Succinyl-CoA:acetyl-CoA C-acyltransferase | CoA + 3-Oxoadipyl-CoA → Acetyl-CoA + Succinyl-CoA | cytosol | 2.3.1.9, 2.3.1.16 | gnl_DSMZ_unitig_0_quiver_consensus_1499749_1501008 or gnl_DSMZ_unitig_0_quiver_consensus_2292460_2293506 | -
rxn01451_c0: (S)-3-Hydroxybutanoyl-CoA:NAD+ oxidoreductase | NAD + (S)-3-Hydroxybutyryl-CoA ⇌ H+ + NADH + Acetoacetyl-CoA | cytosol | 1.1.1.35 | gnl_DSMZ_unitig_0_quiver_consensus_3280824_3278668 or gnl_DSMZ_unitig_0_quiver_consensus_41899_44052 | -
rxn02181_c0: 3-Hydroxypropionyl-CoA hydro-lyase | 3-Hydroxypropanoyl-CoA ⇌ H2O + Acrylyl-CoA | cytosol | 4.2.1.17 | gnl_DSMZ_unitig_0_quiver_consensus_3280824_3278668 or gnl_DSMZ_unitig_0_quiver_consensus_41899_44052 or gnl_DSMZ_unitig_0_quiver_consensus_708447_707575 | -
rxn02888_c0: 3-Hydroxyisopentyl-CoA hydro-lyase | 3-Hydroxyisovaleryl-CoA ⇌ H2O + H+ + Dimethylacryloyl-CoA | cytosol | 4.2.1.17 | gnl_DSMZ_unitig_0_quiver_consensus_3280824_3278668 or gnl_DSMZ_unitig_0_quiver_consensus_41899_44052 | -
rxn02911_c0: (S)-3-Hydroxydodecanoyl-CoA hydro-lyase | (S)-3-Hydroxydodecanoyl-CoA ⇌ H2O + (2E)-Dodecenoyl-CoA | cytosol | 4.2.1.17 | gnl_DSMZ_unitig_0_quiver_consensus_3280824_3278668 or gnl_DSMZ_unitig_0_quiver_consensus_41899_44052 | -
rxn02934_c0: (2S,3S)-3-Hydroxy-2-methylbutanoyl-CoA hydro-liase | 2-methyl-3-hydroxy-butyryl-CoA ⇌ H2O + Tiglyl-CoA | cytosol | 4.2.1.17 | gnl_DSMZ_unitig_0_quiver_consensus_3280824_3278668 or gnl_DSMZ_unitig_0_quiver_consensus_41899_44052 | -
rxn13450_c0: Enoyl-CoA-hydratase-1 | H2O + H+ + Tiglyl-CoA ⇌ 3-Hydroxy-2-methyl-butyryl-CoA | cytosol | 4.2.1.17 | gnl_DSMZ_unitig_0_quiver_consensus_3280824_3278668 or gnl_DSMZ_unitig_0_quiver_consensus_41899_44052 | -
rxn02949_c0: (S)-3-Hydroxyisobutyryl-CoA hydro-lyase | H2O + Methacrylyl-CoA ⇌ (S)-3-Hydroxyisobutyryl-CoA | cytosol | 4.2.1.17 | gnl_DSMZ_unitig_0_quiver_consensus_3280824_3278668 or gnl_DSMZ_unitig_0_quiver_consensus_41899_44052 | -
rxn03239_c0: (S)-3-Hydroxyhexadecanoyl-CoA:NAD+ oxidoreductase | NAD + (S)-3-Hydroxyhexadecanoyl-CoA ⇌ H+ + NADH + 3-Oxopalmitoyl-CoA | cytosol | 1.1.1.35 | gnl_DSMZ_unitig_0_quiver_consensus_3280824_3278668 or gnl_DSMZ_unitig_0_quiver_consensus_41899_44052 | -
rxn03240_c0: (S)-3-Hydroxyhexadecanoyl-CoA hydro-lyase | (S)-3-Hydroxyhexadecanoyl-CoA ⇌ H2O + (2E)-Hexadecenoyl-CoA | cytosol | 4.2.1.17 | gnl_DSMZ_unitig_0_quiver_consensus_3280824_3278668 or gnl_DSMZ_unitig_0_quiver_consensus_41899_44052 | -
rxn03242_c0: (S)-3-Hydroxydodecanoyl-CoA:NAD+ oxidoreductase | NAD + (S)-3-Hydroxydodecanoyl-CoA ⇌ H+ + NADH + 3-Oxododecanoyl-CoA | cytosol | 1.1.1.35 | gnl_DSMZ_unitig_0_quiver_consensus_3280824_3278668 or gnl_DSMZ_unitig_0_quiver_consensus_41899_44052 | -
rxn03244_c0: (S)-Hydroxydecanoyl-CoA:NAD+ oxidoreductase | NAD + (S)-Hydroxydecanoyl-CoA ⇌ H+ + NADH + 3-Oxodecanoyl-CoA | cytosol | 1.1.1.35 | gnl_DSMZ_unitig_0_quiver_consensus_3280824_3278668 or gnl_DSMZ_unitig_0_quiver_consensus_41899_44052 | -
rxn03245_c0: (S)-Hydroxydecanoyl-CoA hydro-lyase | (S)-Hydroxydecanoyl-CoA ⇌ H2O + (2E)-Decenoyl-CoA | cytosol | 4.2.1.17 | gnl_DSMZ_unitig_0_quiver_consensus_3280824_3278668 or gnl_DSMZ_unitig_0_quiver_consensus_41899_44052 | -
rxn03246_c0: (S)-Hydroxyoctanoyl-CoA:NAD+ oxidoreductase | NAD + (S)-Hydroxyoctanoyl-CoA ⇌ H+ + NADH + 3-Oxooctanoyl-CoA | cytosol | 1.1.1.35 | gnl_DSMZ_unitig_0_quiver_consensus_3280824_3278668 or gnl_DSMZ_unitig_0_quiver_consensus_41899_44052 | -
rxn03247_c0: (S)-Hydroxyoctanoyl-CoA hydro-lyase | (S)-Hydroxyoctanoyl-CoA ⇌ H2O + (2E)-Octenoyl-CoA | cytosol | 4.2.1.17 | gnl_DSMZ_unitig_0_quiver_consensus_3280824_3278668 or gnl_DSMZ_unitig_0_quiver_consensus_41899_44052 | -
rxn03249_c0: (S)-Hydroxyhexanoyl-CoA:NAD+ oxidoreductase | NAD + (S)-Hydroxyhexanoyl-CoA ⇌ H+ + NADH + 3-Oxohexanoyl-CoA | cytosol | 1.1.1.35 | gnl_DSMZ_unitig_0_quiver_consensus_3280824_3278668 or gnl_DSMZ_unitig_0_quiver_consensus_41899_44052 | -
rxn03250_c0: (S)-Hydroxyhexanoyl-CoA hydro-lyase | (S)-Hydroxyhexanoyl-CoA ⇌ H2O + (2E)-Hexenoyl-CoA | cytosol | 4.2.1.17 | gnl_DSMZ_unitig_0_quiver_consensus_3280824_3278668 or gnl_DSMZ_unitig_0_quiver_consensus_41899_44052 | -
rxn03287_c0: 3alpha,7alpha,24-trihydroxy-5beta-cholestanoyl-CoA:NAD+ oxidoreductase | NAD + 3alpha,7alpha,24-Trihydroxy-5beta-cholestanoyl-CoA ⇌ H+ + NADH + 3alpha,7alpha-Dihydroxy-5beta-24-oxocholestanoyl-CoA | cytosol | 1.1.1.35 | gnl_DSMZ_unitig_0_quiver_consensus_3280824_3278668 or gnl_DSMZ_unitig_0_quiver_consensus_41899_44052 | -
rxn03289_c0: 3alpha,7alpha,12alpha,24-tetrahydroxy-5beta-cholestanoyl-CoA:NAD+ oxidoreductase | NAD + 3alpha,7alpha,12alpha,24-Tetrahydroxy-5beta-cholestanoyl-CoA ⇌ H+ + NADH + 3alpha,7alpha,12alpha-Trihydroxy-5beta-24-oxocholestanoyl-CoA | cytosol | 1.1.1.35 | gnl_DSMZ_unitig_0_quiver_consensus_3280824_3278668 or gnl_DSMZ_unitig_0_quiver_consensus_41899_44052 | -
rxn15495_c0: 3alpha,7alpha,12alpha,24-tetrahydroxy-5beta-cholestanoyl-CoA:NAD+ oxidoreductase | NAD + (24R,25R)-3alpha,7alpha,12alpha,24-Tetrahydroxy-5beta-cholestan-26- oyl-CoA ⇌ H+ + NADH + 3alpha,7alpha,12alpha-Trihydroxy-5beta-24-oxocholestanoyl-CoA | cytosol | 1.1.1.35 | gnl_DSMZ_unitig_0_quiver_consensus_3280824_3278668 or gnl_DSMZ_unitig_0_quiver_consensus_41899_44052 | -
rxn03860_c0: (3S)-3-Hydroxyacyl-CoA:NAD+ oxidoreductase | NAD + (Hydroxymethylphenyl)succinyl-CoA ⇌ H+ + NADH + Benzoylsuccinyl-CoA | cytosol | 1.1.1.35 | gnl_DSMZ_unitig_0_quiver_consensus_3280824_3278668 or gnl_DSMZ_unitig_0_quiver_consensus_41899_44052 | -
rxn04274_c0: cis-2-Methyl-5-isopropylhexa-2,5-dienoyl-CoA hydro-lyase | H2O + cis-2-Methyl-5-isopropylhexa-2,5-dienoyl-CoA ⇌ 3-Hydroxy-2,6-dimethyl-5-methylene-heptanoyl-CoA | cytosol | 4.2.1.17 | gnl_DSMZ_unitig_0_quiver_consensus_3280824_3278668 or gnl_DSMZ_unitig_0_quiver_consensus_41899_44052 | -
rxn04275_c0: trans-2-Methyl-5-isopropylhexa-2,5-dienoyl-CoA hydro-lyase | H2O + trans-2-Methyl-5-isopropylhexa-2,5-dienoyl-CoA ⇌ 3-Hydroxy-2,6-dimethyl-5-methylene-heptanoyl-CoA | cytosol | 4.2.1.17 | gnl_DSMZ_unitig_0_quiver_consensus_3280824_3278668 or gnl_DSMZ_unitig_0_quiver_consensus_41899_44052 | -
rxn04750_c0: (S)-3-hydroxyacyl-CoA:NAD+ oxidoreductase | H+ + NADH + 3-Oxoadipyl-CoA → NAD + (3S)-3-Hydroxyadipyl-CoA | cytosol | 1.1.1.35 | gnl_DSMZ_unitig_0_quiver_consensus_3280824_3278668 or gnl_DSMZ_unitig_0_quiver_consensus_41899_44052 | -
rxn04751_c0: (3S)-3-hydroxyacyl-CoA hydro-lyase | H2O + 5-Carboxy-2-pentenoyl-CoA ⇌ H+ + (3S)-3-Hydroxyadipyl-CoA | cytosol | 4.2.1.17 | gnl_DSMZ_unitig_0_quiver_consensus_3280824_3278668 or gnl_DSMZ_unitig_0_quiver_consensus_41899_44052 | -
rxn06037_c0: (3S)-3-Hydroxyacyl-CoA:NAD+ oxidoreductase | NAD + (S)-3-Hydroxyacyl-CoA ⇌ H+ + NADH + 3-Oxoacyl-CoA | cytosol | 1.1.1.35 | gnl_DSMZ_unitig_0_quiver_consensus_3280824_3278668 or gnl_DSMZ_unitig_0_quiver_consensus_41899_44052 | -
rxn06216_c0: (3S)-3-Hydroxyacyl-CoA hydro-lyase | (S)-3-Hydroxyacyl-CoA ⇌ H2O + trans-2-Enoyl-CoA | cytosol | 4.2.1.17 | gnl_DSMZ_unitig_0_quiver_consensus_3280824_3278668 or gnl_DSMZ_unitig_0_quiver_consensus_41899_44052 | -
rxn06347_c0: (3R)-3-Hydroxyacyl-CoA hydro-lyase | (R)-3-Hydroxyacyl-CoA ⇌ H2O + cis-2,3-Dehydroacyl-CoA | cytosol | 4.2.1.17 | gnl_DSMZ_unitig_0_quiver_consensus_3280824_3278668 or gnl_DSMZ_unitig_0_quiver_consensus_41899_44052 | -
rxn06777_c0: (S)-3-Hydroxytetradecanoyl-CoA:NAD+ oxidoreductase | H+ + NADH + 3-Oxotetradecanoyl-CoA → NAD + (S)-3-Hydroxytetradecanoyl-CoA | cytosol | 1.1.1.35 | gnl_DSMZ_unitig_0_quiver_consensus_3280824_3278668 or gnl_DSMZ_unitig_0_quiver_consensus_41899_44052 | -
rxn03241_c0: (S)-3-Hydroxytetradecanoyl-CoA hydro-lyase | (S)-3-Hydroxytetradecanoyl-CoA ⇌ H2O + (2E)-Tetradecenoyl-CoA | cytosol | 4.2.1.17 | gnl_DSMZ_unitig_0_quiver_consensus_3280824_3278668 or gnl_DSMZ_unitig_0_quiver_consensus_41899_44052 | -
rxn07679_c0: rxn07679 | 3-Hydroxy-OPC8-CoA ⇌ H2O + trans-2-Enoyl-OPC8-CoA | cytosol | 4.2.1.17 | gnl_DSMZ_unitig_0_quiver_consensus_3280824_3278668 or gnl_DSMZ_unitig_0_quiver_consensus_41899_44052 | -
rxn07680_c0: rxn07680 | NAD + 3-Hydroxy-OPC8-CoA ⇌ H+ + NADH + 3-Oxo-OPC8-CoA | cytosol | 1.1.1.35 | gnl_DSMZ_unitig_0_quiver_consensus_3280824_3278668 or gnl_DSMZ_unitig_0_quiver_consensus_41899_44052 | -
rxn07683_c0: rxn07683 | 3-Hydroxy-OPC6-CoA ⇌ H2O + trans-2-Enoyl-OPC6-CoA | cytosol | 4.2.1.17 | gnl_DSMZ_unitig_0_quiver_consensus_3280824_3278668 or gnl_DSMZ_unitig_0_quiver_consensus_41899_44052 | -
rxn07684_c0: rxn07684 | NAD + 3-Hydroxy-OPC6-CoA ⇌ H+ + NADH + 3-Oxo-OPC6-CoA | cytosol | 1.1.1.35 | gnl_DSMZ_unitig_0_quiver_consensus_3280824_3278668 or gnl_DSMZ_unitig_0_quiver_consensus_41899_44052 | -
rxn07687_c0: rxn07687 | 3-Hydroxy-OPC4-CoA ⇌ H2O + trans-2-Enoyl-OPC4-CoA | cytosol | 4.2.1.17 | gnl_DSMZ_unitig_0_quiver_consensus_3280824_3278668 or gnl_DSMZ_unitig_0_quiver_consensus_41899_44052 | -
rxn07688_c0: rxn07688 | NAD + 3-Hydroxy-OPC4-CoA ⇌ H+ + NADH + 3-Oxo-OPC4-CoA | cytosol | 1.1.1.35 | gnl_DSMZ_unitig_0_quiver_consensus_3280824_3278668 or gnl_DSMZ_unitig_0_quiver_consensus_41899_44052 | -
rxn07882_c0: 3-hydroxy-5-methylhex-4-enoyl-CoA hydro-lyase | H2O + (2E)-5-Methylhexa-2,4-dienoyl-CoA ⇌ 3-Hydroxy-5-methylhex-4-enoyl-CoA | cytosol | 4.2.1.17 | gnl_DSMZ_unitig_0_quiver_consensus_3280824_3278668 or gnl_DSMZ_unitig_0_quiver_consensus_41899_44052 | -
rxn07883_c0: 3-hydroxy-5-methylhex-4-enoyl-CoA:NAD+ oxidoreductase | NAD + 3-Hydroxy-5-methylhex-4-enoyl-CoA ⇌ H+ + NADH + 5-Methyl-3-oxo-4-hexenoyl-CoA | cytosol | 1.1.1.35 | gnl_DSMZ_unitig_0_quiver_consensus_3280824_3278668 or gnl_DSMZ_unitig_0_quiver_consensus_41899_44052 | -
rxn08413_c0: 3-hydroxyacyl-CoA dehydratase (3-hydroxyoctadecanoyl-CoA) | (S)-3-Hydroxyoctadecanoyl-CoA ⇌ H2O + (2E)-Octadecenoyl-CoA | cytosol | 4.2.1.17 | gnl_DSMZ_unitig_0_quiver_consensus_3280824_3278668 or gnl_DSMZ_unitig_0_quiver_consensus_41899_44052 | -
rxn08700_c0: 3-hydroxyacyl-CoA dehydrogenase (3-oxooctadecanoyl-CoA) | NAD + (S)-3-Hydroxyoctadecanoyl-CoA → H+ + NADH + 3-Oxostearoyl-CoA | cytosol | 1.1.1.35 | gnl_DSMZ_unitig_0_quiver_consensus_3280824_3278668 or gnl_DSMZ_unitig_0_quiver_consensus_41899_44052 | -
rxn11152_c0: Enoyl-CoA hydratase | H2O + H+ + Methacrylyl-CoA ⇌ 3-Hydroxyisobutyryl-CoA | cytosol | 4.2.1.17 | gnl_DSMZ_unitig_0_quiver_consensus_3280824_3278668 or gnl_DSMZ_unitig_0_quiver_consensus_41899_44052 | -
rxn15510_c0: 3-Hydroxy-2-methylpropanoate:NAD+ oxidoreductase | NAD + (2R)-3-hydroxy-2-methylpropanoate ⇌ H+ + NADH + (2S)-2-methyl-3-oxopropanoate | cytosol | 1.1.1.35 | gnl_DSMZ_unitig_0_quiver_consensus_3280824_3278668 or gnl_DSMZ_unitig_0_quiver_consensus_41899_44052 | -

Genes: gnl_DSMZ_unitig_0_quiver_consensus_1499749_1501008, gnl_DSMZ_unitig_0_quiver_consensus_2292460_2293506, gnl_DSMZ_unitig_0_quiver_consensus_3280824_3278668, gnl_DSMZ_unitig_0_quiver_consensus_41899_44052, gnl_DSMZ_unitig_0_quiver_consensus_708447_707575